One subsystem of AGORA 1.03 Gemella haemolysans ATCC 10379, a genome-scale metabolic model of Gemella haemolysans ATCC 10379: 23 reactions and 25 genes.

reaction | equation | compartment | EC | gene rule | PMID
Enolase | D-Glycerate 2-phosphate ⇌ H2O + Phosphoenolpyruvate | cytosol | 4.2.1.11 | 546270.5.peg.27 | -
Pyruvate Kinase | ADP + H+ + Phosphoenolpyruvate → ATP + pyruvate | cytosol | 2.7.1.40 | g.2189.peg.1067 or g.2189.peg.1666 or g.2189.peg.361 | -
L-Lactate Dehydrogenase | (S)-lactate + NAD+ ⇌ H+ + NADH + pyruvate | cytosol | 1.1.1.27 | g.2189.peg.1573 or g.2189.peg.1573 | -
pyruvate dehydrogenase (lipoamide) | H+ + lipoamide + pyruvate → S-Acetyldihydrolipoamide + CO2 | cytosol | 1.2.4.1 | - | -
pyruvate dehydrogenase (dihydrolipoamide) reversible | S-Acetyldihydrolipoamide + CoA ⇌ Acetyl-CoA + dihydrolipoamide | cytosol | 2.3.1.12, 2.3.1.168 | g.2189.peg.1213 | -
pyruvate dehydrogenase (dihydrolipoamide dehydrogenase) | dihydrolipoamide + NAD+ → H+ + lipoamide + NADH | cytosol | - | g.2189.peg.1154 or g.2189.peg.1404 | -
Pyruvate,phosphate dikinase. | ATP + phosphate + pyruvate → AMP + H+ + Phosphoenolpyruvate + Diphosphate | cytosol | 2.7.9.1 | g.2189.peg.612 | -
fructose-1-phosphate kinase | ATP + D-Fructose 1-phosphate → ADP + D-Fructose 1,6-bisphosphate + H+ | cytosol | 2.7.1.56 | 546270.5.peg.843 | -
Fructose-Bisphosphate Aldolase | D-Fructose 1,6-bisphosphate ⇌ Dihydroxyacetone phosphate + Glyceraldehyde 3-phosphate | cytosol | 4.1.2.13 | 546270.5.peg.1655 | -
Triose-Phosphate Isomerase | Dihydroxyacetone phosphate ⇌ Glyceraldehyde 3-phosphate | cytosol | 5.3.1.1 | 546270.5.peg.28 | -
Glyceraldehyde-3-Phosphate Dehydrogenase | Glyceraldehyde 3-phosphate + NAD+ + phosphate ⇌ 3-Phospho-D-glyceroyl phosphate + H+ + NADH | cytosol | 1.2.1.12, 1.2.1.59 | 546270.5.peg.30 | -
Phosphoglycerate Kinase | 3-Phospho-D-glycerate + ATP ⇌ 3-Phospho-D-glyceroyl phosphate + ADP | cytosol | 2.7.2.3 | 546270.5.peg.29 | -
Fructose-Bisphosphatase | D-Fructose 1,6-bisphosphate + H2O → D-Fructose 6-phosphate + phosphate | cytosol | 3.1.3.11 | 546270.5.peg.1260 | -
beta-D-Glucose 6-phosphate ketol-isomerase | beta-D-glucose 6-phosphate ⇌ D-Fructose 6-phosphate | cytosol | 5.3.1.9 | g.2189.peg.75 | -
Phosphofructokinase | ATP + D-Fructose 6-phosphate → ADP + D-Fructose 1,6-bisphosphate + H+ | cytosol | 2.7.1.11 | 546270.5.peg.586 | -
Glucose-6-Phosphate Isomerase | D-Glucose 6-phosphate ⇌ D-Fructose 6-phosphate | cytosol | 5.3.1.9 | 546270.5.peg.1116 | -
glucose-1-phosphate adenylyltransferase | ATP + D-Glucose 1-phosphate + H+ → ADP alpha-D-glucoside(2-) + Diphosphate | cytosol | 2.7.7.27 | g.2189.peg.763 and g.2189.peg.329 | -
Hexokinase (D-Glucose:ATP) | ATP + D-glucose → ADP + D-Glucose 6-phosphate + H+ | cytosol | 2.7.1.1, 2.7.1.2 | - | -
alpha-D-Glucose 6-phosphate ketol-isomerase | D-Glucose 6-phosphate ⇌ beta-D-glucose 6-phosphate | cytosol | 5.1.3.15, 5.3.1.9 | g.2189.peg.75 | -
Phosphoglucomutase | D-Glucose 1-phosphate ⇌ D-Glucose 6-phosphate | cytosol | 5.4.2.2, 5.4.2.5, 5.4.2.8 | - | -
Phosphoenolpyruvate Carboxykinase (GTP) | GTP + Oxaloacetate → CO2 + GDP + Phosphoenolpyruvate | cytosol | - | g.2189.peg.373 | -
Phosphofructokinase | ATP + D-Tagatose 6-phosphate → ADP + H+ + D-Tagatose 1,6-biphosphate | cytosol | 2.7.1.11, 2.7.1.144, 2.7.1.56 | (unknown gene and g.2189.peg.1562) or g.2189.peg.1044 | -
Phosphoglycerate Mutase | D-Glycerate 2-phosphate ⇌ 3-Phospho-D-glycerate | cytosol | 5.4.2.1, 5.4.2.11, 5.4.2.12 | 546270.5.peg.1593 or 546270.5.peg.235 | -

Genes: 546270.5.peg.27, 546270.5.peg.1655, 546270.5.peg.1260, 546270.5.peg.843, g.2189.peg.75, 546270.5.peg.30, g.2189.peg.763, g.2189.peg.329, g.2189.peg.1573, g.2189.peg.1213, g.2189.peg.1154, g.2189.peg.1404, g.2189.peg.373, 546270.5.peg.586, g.2189.peg.1562, g.2189.peg.1044, 546270.5.peg.1116, 546270.5.peg.29, 546270.5.peg.1593, 546270.5.peg.235, g.2189.peg.612, g.2189.peg.1067, g.2189.peg.1666, g.2189.peg.361, 546270.5.peg.28

Subsystem: Glycolysis/gluconeogenesis